# Integrated stress response (ISR) signaling pathway - Halomonas sp. H5
KEGG pathway hphz04156
Organism: Halomonas sp. H5 (Prokaryotes > Bacteria > other Gammaproteobacteria > Halomonas)
The steps and any description are KEGG's general ones. This genome's genes are matched to them by orthology.
Only part of this genome's gene assignments is listed here.
Class: Cellular Processes > Cell growth and death

Genes:
* dnaK (ACQ1W9_01330): molecular chaperone DnaK [K04043]
* groL (ACQ1W9_08600): chaperonin GroEL [K04077; EC 5.6.1.7]
